One subsystem of Path2Models BMID000000142801, a genome-scale metabolic model of Klebsiella pneumoniae KCTC 2242: 14 reactions and 13 genes.
The model assigns no subsystems; reactions are grouped by the KEGG pathway of their KEGG reaction, so a group may be only a fragment of its pathway. Arrows are two-way because the pipeline did not curate directions.

- L-cysteine zwitterion + [Enzyme]-cysteine <-> L-alanine zwitterion + [Enzyme]-S-sulfanylcysteine in the intracellular. L-cysteine:[ThiI] sulfurtransferase (EC 2.8.1.7), encoded by KPN2242_13645 or KPN2242_17375.
- [Enzyme]-S-sulfanylcysteine + C15813 <-> C15814 in the intracellular. R07461, encoded by KPN2242_04280.
- H(+) + ADP + 4-methyl-5-(2-phosphonatooxyethyl)thiazole(2-) <-> ATP + 5-(2-hydroxyethyl)-4-methylthiazole in the intracellular. ATP:4-methyl-5-(2-hydroxyethyl)-thiazole 2-phosphotransferase (EC 2.7.1.50), encoded by KPN2242_15810.
- H2O + Thiamine <-> H(+) + 4-amino-5-hydroxymethyl-2-methylpyrimidine + 5-(2-hydroxyethyl)-4-methylthiazole in the intracellular. Thiamin hydrolase (EC 3.5.99.2), encoded by KPN2242_11510 or KPN2242_11885.
- 4-amino-5-hydroxymethyl-2-methylpyrimidine <-> 5-amino-1-(5-phosphonato-D-ribosyl)imidazol-3-ium in the intracellular. R03472, encoded by KPN2242_24830.
- H(+) + ADP + 4-amino-2-methyl-5-phosphonatomethylpyrimidine(2-) <-> ATP + 4-amino-5-hydroxymethyl-2-methylpyrimidine in the intracellular. ATP:4-amino-5-hydroxymethyl-2-methylpyrimidine 5-phosphotransferase (EC 2.7.1.49), encoded by KPN2242_15805.
- 2-Methyl-4-amino-5-hydroxymethylpyrimidine diphosphate + ADP <-> ATP + 4-amino-2-methyl-5-phosphonatomethylpyrimidine(2-) in the intracellular. ATP:4-amino-2-methyl-5-phosphomethylpyrimidine phosphotransferase (EC 2.7.4.7), encoded by KPN2242_15805.
- H(+) + 2-Methyl-4-amino-5-hydroxymethylpyrimidine diphosphate + 4-methyl-5-(2-phosphonatooxyethyl)thiazole(2-) <-> diphosphate(3-) + thiamine(1+) monophosphate(2-) in the intracellular. 2-methyl-4-amino-5-hydroxymethylpyrimidine-diphosphate:4-methyl-5-(2-phosphoethyl)-thiazole 2-methyl-4-aminopyridine-5-methenyltransferase (EC 2.5.1.3), encoded by KPN2242_24825.
- diphosphate(3-) + C15813 <-> C15810 + ATP in the intracellular. ATP:[ThiS] adenylyltransferase (EC 2.7.7.73), encoded by KPN2242_24820.
- ATP + thiamine(1+) monophosphate(2-) <-> ADP + Thiamine diphosphate in the intracellular. ATP:thiamin-phosphate phosphotransferase (EC 2.7.4.16), encoded by KPN2242_04250.
- H2O + Thiamine diphosphate <-> H(+) + thiamine(1+) monophosphate(2-) + phosphate in the intracellular. Thiamin diphosphate phosphohydrolase (EC 3.6.1.15), encoded by KPN2242_04250.
- H(+) + thiamine(1+) monophosphate(2-) + ADP <-> ATP + Thiamine in the intracellular. ATP:thiamine phosphotransferase (EC 2.7.1.89), encoded by KPN2242_08580.
- H2O + thiamine(1+) monophosphate(2-) <-> phosphate + Thiamine in the intracellular. thiamin monophosphate phosphohydrolase (EC 3.1.3.-), encoded by KPN2242_08580.
- H(+) + pyruvate + D-glyceraldehyde 3-phosphate <-> CO(2) + 1-deoxy-D-xylulose 5-phosphate(2-) in the intracellular. 1-Deoxy-D-xylulose-5-phosphate pyruvate-lyase (carboxylating) (EC 2.2.1.7), encoded by KPN2242_04265.

Subsystem: Thiamine metabolism